KBase model GCF_000143085.1: Glycolysis / Gluconeogenesis
Organism: Nitrosococcus watsonii C-113
17 reactions and 27 genes.
The model file names no subsystems; reactions are grouped by the subsystem or pathway that their identifiers have in BiGG, VMH, KEGG or MetaCyc, so a group may be only a fragment of its pathway.

- ATP + Pyruvate ⇌ ADP + Phosphoenolpyruvate + H+ in the cytosol. ATP:pyruvate 2-O-phosphotransferase (EC 2.7.1.40), encoded by NWAT_RS10010 and NWAT_RS01395.
- 2-Phospho-D-glycerate ⇌ H2O + Phosphoenolpyruvate in the cytosol. 2-phospho-D-glycerate hydro-lyase (phosphoenolpyruvate-forming) (EC 4.2.1.11), encoded by NWAT_RS11065.
- NAD + Phosphate + Glyceraldehyde3-phosphate ⇌ NADH + H+ + 1,3-Bisphospho-D-glycerate in the cytosol. D-Glyceraldehyde-3-phosphate:NAD+ oxidoreductase(phosphorylating) (EC 1.2.1.12, 1.2.1.59), encoded by NWAT_RS01385.
- ATP + 3-Phosphoglycerate ⇌ ADP + 1,3-Bisphospho-D-glycerate in the cytosol. ATP:3-phospho-D-glycerate 1-phosphotransferase (EC 2.7.2.3), encoded by NWAT_RS01390.
- H2O + 1,3-Bisphospho-D-glycerate → Phosphate + H+ + 3-Phosphoglycerate in the cytosol. 3-Phospho-D-glyceroyl phosphate phosphohydrolase (EC 3.6.1.7), encoded by NWAT_RS03680.
- 2-Phospho-D-glycerate ⇌ 3-Phosphoglycerate in the cytosol. 2-Phospho-D-glycerate 2,3-phosphomutase (EC 5.4.2.1, 5.4.2.11, 5.4.2.12), encoded by NWAT_RS08255 or NWAT_RS00150.
- H2O + NAD + Acetaldehyde → NADH + Acetate + 2 H+ in the cytosol. Acetaldehyde:NAD+ oxidoreductase (EC 1.2.1.3, 1.2.1.5), encoded by NWAT_RS06230 and NWAT_RS07120 and NWAT_RS02520 and NWAT_RS14555.
- ATP + CoA + Acetate ⇌ PPi + AMP + Acetyl-CoA + H+ in the cytosol. Acetate:CoA ligase (AMP-forming) (EC 6.2.1.1), encoded by NWAT_RS03605.
- Acetyl-CoA + Dihydrolipoamide ⇌ CoA + S-Acetyldihydrolipoamide in the cytosol. acetyl-CoA:enzyme N6-(dihydrolipoyl)lysine S-acetyltransferase (EC 2.3.1.12), encoded by NWAT_RS05630 and NWAT_RS04830.
- Lipoamide + 2-Hydroxyethyl-ThPP ⇌ TPP + S-Acetyldihydrolipoamide in the cytosol. 2-(alpha-Hydroxyethyl)thiamine diphosphate:lipoamide (EC 1.2.4.1), encoded by NWAT_RS05625 or (NWAT_RS04820 and NWAT_RS04825).
- Pyruvate + TPP + H+ → CO2 + 2-Hydroxyethyl-ThPP in the cytosol. pyruvate:thiamin diphosphate acetaldehydetransferase (decarboxylating) (EC 1.2.4.1, 2.2.1.6, 4.1.1.1), encoded by (NWAT_RS03005 and NWAT_RS03010) or NWAT_RS05625 or (NWAT_RS04820 and NWAT_RS04825).
- Glyceraldehyde3-phosphate ⇌ Glycerone-phosphate in the cytosol. D-glyceraldehyde-3-phosphate aldose-ketose-isomerase (EC 5.3.1.1), encoded by NWAT_RS02730.
- ADPglucose + glycogen(n-1) ⇌ ADP + Glycogen in the cytosol. glycogen synthase (ADPGlc) (EC 2.4.1.21), encoded by NWAT_RS11465 and NWAT_RS00405.
- ATP + beta-D-Glucose ⇌ ADP + H+ + beta-D-Glucose 6-phosphate in the cytosol. ATP:beta-D-glucose 6-phosphotransferase (EC 2.7.1.1, 2.7.1.2), encoded by NWAT_RS06020.
- beta-D-Glucose 6-phosphate ⇌ D-fructose-6-phosphate in the cytosol. beta-D-Glucose 6-phosphate ketol-isomerase (EC 5.3.1.9), encoded by NWAT_RS03755.
- D-glucose-6-phosphate ⇌ beta-D-Glucose 6-phosphate in the cytosol. alpha-D-Glucose 6-phosphate ketol-isomerase (EC 5.1.3.15, 5.3.1.9), encoded by NWAT_RS03755.
- Glucose-1-phosphate ⇌ D-glucose-6-phosphate in the cytosol. alpha-D-Glucose 1-phosphate 1,6-phosphomutase (EC 5.4.2.2, 5.4.2.5), encoded by NWAT_RS14780 and NWAT_RS06830.

Genes: NWAT_RS05625, NWAT_RS04820, NWAT_RS04825, NWAT_RS10010, NWAT_RS01395, NWAT_RS01385, NWAT_RS06230, NWAT_RS07120, NWAT_RS02520, NWAT_RS14555, NWAT_RS03755, NWAT_RS02730, NWAT_RS11465, NWAT_RS00405, NWAT_RS05630, NWAT_RS04830, NWAT_RS06020, NWAT_RS01390, NWAT_RS08255, NWAT_RS00150, NWAT_RS03680, NWAT_RS03005, NWAT_RS03010, NWAT_RS11065, NWAT_RS03605, NWAT_RS14780, NWAT_RS06830